One subsystem of allOutput (diCenzo-GC/S_meliloti_pSymA_swapping), a genome-scale metabolic model of an organism or community that the file does not name: 18 reactions and 8 genes.
The model file names no subsystems; reactions are grouped by the subsystem or pathway that their identifiers have in BiGG, VMH, KEGG or MetaCyc, so a group may be only a fragment of its pathway.

1. sedoheptulose 7-phosphate isomerase, EC 5.3.1.28
   Sedoheptulose7-phosphate → D-Glycero-D-manno-heptose7-phosphate  (cytosol)
   Genes: unknown gene

2. D-glycero-D-manno-heptose 7-phosphate kinase, EC 2.7.1.167
   ATP + D-Glycero-D-manno-heptose7-phosphate → ADP + D-Glycero-D-manno-heptose1-7-bisphosphate  (cytosol)
   Genes: unknown gene

3. D-glycero-D-manno-heptose 1,7-bisphosphate phosphatase, EC 3.1.3.82
   H2O + D-Glycero-D-manno-heptose1-7-bisphosphate → H+ + Phosphate + D-Glycero-D-manno-heptose1-phosphate  (cytosol)
   Genes: unknown gene

4. D-glycero-D-manno-hepose 1-phosphate adenyltransferase, EC 2.7.7.70
   ATP + D-Glycero-D-manno-heptose1-phosphate → PPi + ADP-D-glycero-D-manno-heptose  (cytosol)
   Genes: unknown gene

5. ADP-D-glycero-D-manno-heptose 6-epimerase, EC 5.1.3.20
   ADP-D-glycero-D-manno-heptose → ADP-L-glycero-D-manno-heptose  (cytosol)
   Genes: unknown gene

6. 2-Dehydro-3-deoxy-D-octonate-8-phosphate, EC 2.5.1.55, 4.1.2.16
   H2O + Phosphoenolpyruvate + D-Arabinose5-phosphate → H+ + Phosphate + 3-Deoxy-D-manno-octulosonate8-phosphate  (cytosol)
   Genes: Annotation_Ak83.CDS.12059

7. 3-Deoxy-D-manno-octulosonate-8-phosphate 8-phosphohydrolase, EC 3.1.3.45
   H2O + 3-Deoxy-D-manno-octulosonate8-phosphate → H+ + Phosphate + KDO  (cytosol)
   Genes: unknown gene

8. CTP:3-deoxy-D-manno-octulosonate cytidylyltransferase, EC 2.7.7.38
   KDO + CTP → PPi + CMP-KDO  (cytosol)
   Genes: Annotation_Ak83.CDS.14361

9. 3-deoxy-D-manno-octulosonic acid transferase, EC 2.4.99.12
   CMP-KDO + Lipid IV(A) → CMP + KDO-lipid IV(A)  (cytosol)
   Genes: unknown gene

10. 3-deoxy-D-manno-octulosonic acid transferase, EC 2.4.99.13
   CMP-KDO + KDO-lipid IV(A) → CMP + kdo2-lipid iva  (cytosol)
   Genes: unknown gene

11. Endotoxin Synthesis (lauroyl transferase), EC 2.3.1.-, 2.3.1.241
   kdo2-lipid iva + Dodecanoyl-ACP → Lauroyl-KDO2-lipid IV(A) + ACP  (cytosol)
   Genes: Annotation_Ak83.CDS.12719

12. Endotoxin Synthesis (myristoyl transferase), EC 2.3.1.-
   Lauroyl-KDO2-lipid IV(A) + Myristoyl-ACP → ACP + kdo2-lipid a  (cytosol)
   Genes: unknown gene

13. 3 Hydroxytetradecanoly acyl carrier protein UDP N acetyl, EC 2.3.1.129
   HMA + UDP-N-acetylglucosamine → ACP + UDP-3-O-(beta-hydroxymyristoyl)-N-acetylglucosamine  (cytosol)
   Genes: Annotation_Ak83.CDS.12126

14. UDP-3-O-acetylglucosamine deacetylase, EC 3.5.1.108
   H2O + UDP-3-O-(beta-hydroxymyristoyl)-N-acetylglucosamine ⇌ Acetate + UDP-3-O-(beta-hydroxymyristoyl)-D-glucosamine  (cytosol)
   Genes: Annotation_Ak83.CDS.12954

15. UDP-3-O-(3-hydroxymyristoyl)glucosamine acyltransferase, EC 2.3.1.191
   HMA + UDP-3-O-(beta-hydroxymyristoyl)-D-glucosamine → H+ + UDP-2,3-bis(3-hydroxytetradecanoyl)glucosamine + ACP  (cytosol)
   Genes: Annotation_Ak83.CDS.12124

16. UDP-2,3-bis(3-hydroxytetradecanoyl)glucosamine diphosphatase, EC 3.6.1.54
   H2O + UDP-2,3-bis(3-hydroxytetradecanoyl)glucosamine → UMP + Lipid X  (cytosol)
   Genes: unknown gene

17. UDP-2,3-bis(3-hydroxytetradecanoyl)-beta-D-glucosamine:2,3-bis-(3-, EC 2.4.1.182
   UDP-2,3-bis(3-hydroxytetradecanoyl)glucosamine + Lipid X ⇌ UDP + Lipid A disaccharide  (cytosol)
   Genes: Annotation_Ak83.CDS.12128

18. ATP:2,3,2',3'-tetrakis(3-hydroxytetradecanoyl)-D-glucosaminyl-beta-, EC 2.7.1.130
   ATP + Lipid A disaccharide ⇌ ADP + Lipid IV(A)  (cytosol)
   Genes: Annotation_Ak83.CDS.11338

Subsystem: Lipopolysaccharide biosynthesis